RNA degradation - Mycobacteroides abscessus subsp. bolletii 50594
KEGG pathway mabb03018
Organism: Mycobacteroides abscessus subsp. bolletii 50594 (Prokaryotes > Bacteria > Actinomycetota > Mycobacteroides)
Projected from a reference pathway through KEGG orthologs, so not all of it need apply to this organism.
Class: Genetic Information Processing > Folding, sorting and degradation

The correct processing, quality control and turnover of cellular RNA molecules are critical to many aspects in the expression of genetic information. In eukaryotes, two major pathways of mRNA decay exist and both pathways are initiated by poly(A) shortening of the mRNA. In the 5' to 3' pathway, this is followed by decapping which then permits the 5' to 3' exonucleolytic degradation of transcripts. In the 3' to 5' pathway, the exosome, a large multisubunit complex, plays a key role. The exosome exists in archaeal cells, too. In bacteria, endoribonuclease E, a key enzyme involved in RNA decay and processing, organizes a protein complex called degradosome. RNase E or R interacts with the phosphate-dependent exoribonuclease polynucleotide phosphorylase, DEAD-box helicases, and additional factors in the RNA-degrading complex.

Genes:
* MASS_1703: ribonuclease [K08300; EC 3.1.26.12]
* MASS_0309: enolase [K01689; EC 4.2.1.11]
* MASS_1162: phosphopyruvate hydratase [K01689; EC 4.2.1.11]
* MASS_3045: polyribonucleotide nucleotidyltransferase [K00962; EC 2.7.7.8]
* MASS_1394: ATP-dependent DEAD-box RNA helicase DeaD [K05592; EC 5.6.2.7]
* MASS_1430: transcription termination factor Rho [K03628]
* MASS_3023: putative ribonuclease [K12574; EC 3.1.-.-]
* dnaK (MASS_4310): chaperone protein DnaK [K04043]
* groEL (MASS_0621): chaperonin GroEL [K04077; EC 5.6.1.7]
* MASS_3743: 60 kDa chaperonin 1 (GroEL protein 1) [K04077; EC 5.6.1.7]
* MASS_3235: polyphosphate kinase [K00937; EC 2.7.4.1]
* MASS_1035: polyphosphate kinase 2 [K22468; EC 2.7.4.34]
* MASS_4133: polyphosphate kinase 2 [K22468; EC 2.7.4.34]
* MASS_4935: CCA tRNA nucleotidyltransferase [K00974; EC 2.7.7.72, 3.1.3.-, 3.1.4.-]
